SRR9205539.asm1 (Gibbons-Lab/2021_microbiome_course_data): Fatty acid activation
Organism: an organism or community that the file does not name
5 reactions and 5 genes.
The model file names no subsystems; reactions are grouped by the subsystem or pathway that their identifiers have in BiGG, VMH, KEGG or MetaCyc, so a group may be only a fragment of its pathway.

1. Fatty acid  CoA ligase  hexadecanoate, EC 6.2.1.3
   ATP + Coenzyme A + Hexadecanoate (n-C16:0) -> AMP + Palmitoyl-CoA (n-C16:0CoA) + Diphosphate  (cytosol)
   Genes: k141_22_50 or k141_39_41 or k141_46_10 or k141_69_73 or k141_72_60

2. Fatty acid  CoA ligase  hexadecenoate
   ATP + Coenzyme A + Hexadecenoate (n-C16:1) -> AMP + Hexadecenoyl-CoA (n-C16:1CoA) + Diphosphate  (cytosol)
   Genes: k141_22_50 or k141_39_41 or k141_46_10 or k141_69_73 or k141_72_60

3. Fatty acid  CoA ligase  octadecanoate, EC 6.2.1.3
   ATP + Coenzyme A + Octadecanoate (n-C18:0) -> AMP + Diphosphate + Stearoyl-CoA (n-C18:0CoA)  (cytosol)
   Genes: k141_39_41 or k141_46_10 or k141_69_73 or k141_72_60

4. Fatty acid  CoA ligase  octadecenoate
   ATP + Coenzyme A + Octadecenoate (n-C18:1) -> AMP + Octadecenoyl-CoA (n-C18:1CoA) + Diphosphate  (cytosol)
   Genes: k141_22_50 or k141_39_41 or k141_46_10 or k141_69_73 or k141_72_60

5. Fatty-acid--CoA ligase (octanoate), EC 6.2.1.3
   ATP + Coenzyme A + Octanoate (n-C8:0) -> AMP + Octanoyl-CoA (n-C8:0CoA) + Diphosphate  (cytosol)
   Genes: k141_39_41 or k141_69_73 or k141_72_60

Genes: k141_22_50, k141_39_41, k141_46_10, k141_69_73, k141_72_60